One subsystem of Path2Models BMID000000142822, a genome-scale metabolic model of Chlamydia trachomatis serovar A (strain A2497): 2 reactions and 3 genes.
The model assigns no subsystems; reactions are grouped by the KEGG pathway of their KEGG reaction, so a group may be only a fragment of its pathway. Arrows are two-way because the pipeline did not curate directions.

1. 2-Oxoadipate:lipoamde 2-oxidoreductase(decarboxylating and acceptor-succinylating), EC 1.2.4.2
   2 H(+) + 2-oxoadipate(2-) + Enzyme N6-(lipoyl)lysine <=> CO(2) + [Dihydrolipoyllysine-residue succinyltransferase] S-glutaryldihydrolipoyllysine  (intracellular)
   Genes: CTO_0058

2. Glutaryl-CoA:dihydrolipoamide S-succinyltransferase, EC 2.3.1.61
   dihydrolipoylprotein + glutaryl-CoA(5-) <=> CoA + [Dihydrolipoyllysine-residue succinyltransferase] S-glutaryldihydrolipoyllysine  (intracellular)
   Genes: CTO_0059 or CTO_0435

Subsystem: Lysine degradation